Generated from BioCyc Pathway/Genome Database (bioasp/shogen): aminopropanol phosphate biosynthesis II
Organism: an organism or community that the file does not name
3 reactions.
The model file names no subsystems; reactions are grouped by the subsystem or pathway that their identifiers have in BiGG, VMH, KEGG or MetaCyc, so a group may be only a fragment of its pathway.

- L-threonine: C4H9NO3 + NAD+: C21H26N7O14P2 → 2 H+: H + 2-amino-3-oxobutanoate: C4H6NO3 + NADH: C21H27N7O14P2 in the CCO-CYTOSOL. L-Threonine:NAD+ oxidoreductase, no gene assigned.
- 2 H+: H + 2-amino-3-oxobutanoate: C4H6NO3 → aminoacetone: C3H8NO + CO2: CO2 in the CCO-CYTOSOL. L-2-amino-3-oxobutanoate decarboxylation (spontaneous), no gene assigned.
- H+: H + aminoacetone: C3H8NO + NADH: C21H27N7O14P2 → 1-amino-propan-2-ol: C3H10NO + NAD+: C21H26N7O14P2 in the CCO-CYTOSOL. (R)-1-aminopropan-2-ol:NAD+ oxidoreductase, no gene assigned.